Phosphatidylcholine Biosynthesis PC(14:0/15:0) (SMP0086733, PW087752)

Organism: Rattus norvegicus
Category: Metabolite Pathway / Metabolic
Propagated by homology from PW015088

Description:
Phosphatidylcholines (PC) are a class of phospholipids that incorporate a phosphocholine headgroup into a diacylglycerol backbone. They are the most abundant phospholipid in eukaryotic cell membranes and has both structural and signalling roles. In eukaryotes, there exist two phosphatidylcholine biosynthesis pathways: the Kennedy pathway and the methylation pathway. The Kennedy pathway begins with the direct phosphorylation of free choline into phosphocholine followed by conversion into CDP-choline and subsequently phosphatidylcholine. It is the major synthesis route in animals. The methylation pathway involves the 3 successive methylations of phosphatidylethanolamine to form phosphatidylcholine. The first reaction of the Kennedy pathway involves the cytosol-localized enzyme choline/ethanolamine kinase catalyzing the conversion of choline into phosphocholine. Second, choline-phosphate cytidylyltransferase, localized to the endoplasmic reticulum membrane, catalyzes the conversion of phosphocholine to CDP-choline. Last, choline/ethanolaminephosphotransferase catalyzes phosphatidylcholine biosynthesis from CDP-choline. It requires either magnesium or manganese ions as cofactors. A parallel Kennedy pathway forms phosphatidylethanolamine from ethanolamine - the only difference being a different enzyme, ethanolamine-phosphate cytidylyltransferase, catalyzing the second step. Phosphatidylethanolamine is also synthesized from phosphatidylserine in the mitochondrial membrane by phosphatidylserine decarboxylase. Phosphatidylethanolamine funnels into the methylation pathway in which phosphatidylethanolamine N-methyltransferase (PEMT) then catalyzes three sequential N-methylation steps to convert phosphatidylethanolamine to phosphatidylcholine. PEMT uses S-adenosyl-L-methionine as a methyl donor.

Proteins:
Phosphatidylethanolamine N-methyltransferase (Pemt, Q08388); Phosphatidylserine decarboxylase proenzyme, mitochondrial (Pisd, D3ZAW2); Choline-phosphate cytidylyltransferase A (Pcyt1a, P19836); Ethanolamine-phosphate cytidylyltransferase (Pcyt2, O88637); Choline kinase alpha (Chka, Q01134); Cholinephosphotransferase 1 (Chpt1, Q66H21)

Metabolites:
Adenosine diphosphate; Adenosine triphosphate; CDP-Choline; CDP-Ethanolamine; Carbon dioxide; Choline; Cytidine monophosphate; Cytidine triphosphate; DG(14:0/15:0/0:0); Ethanolamine; Hydrogen Ion; O-Phosphoethanolamine; PC(14:0/15:0); PE(14:0/15:0); PE-NMe(14:0/15:0); PE-NMe2(14:0/15:0); PS(14:0/15:0); Phosphorylcholine; Pyrophosphate; S-Adenosylhomocysteine; S-Adenosylmethionine

Steps:
1. PS(14:0/15:0) => PE(14:0/15:0) + Carbon dioxide; catalyst: Phosphatidylserine decarboxylase proenzyme, mitochondrial (Pisd)
2. Transport: PE(14:0/15:0) [Endoplasmic Reticulum Membrane] => PE(14:0/15:0) [Mitochondrial membrane]
3. Transport: PE(14:0/15:0) [Mitochondrial Inner Membrane] => PE(14:0/15:0) [Mitochondrial membrane]
4. PE(14:0/15:0) + S-Adenosylmethionine => S-Adenosylhomocysteine + PE-NMe(14:0/15:0); catalyst: Phosphatidylethanolamine N-methyltransferase (Pemt)
5. PE-NMe(14:0/15:0) + S-Adenosylmethionine => S-Adenosylhomocysteine + PE-NMe2(14:0/15:0); catalyst: Phosphatidylethanolamine N-methyltransferase (Pemt); EC 2.1.1.71
6. PE-NMe2(14:0/15:0) + S-Adenosylmethionine => S-Adenosylhomocysteine + PC(14:0/15:0); catalyst: Phosphatidylethanolamine N-methyltransferase (Pemt); EC 2.1.1.71
7. Transport: PC(14:0/15:0) [Endoplasmic Reticulum Membrane] => PC(14:0/15:0) [Mitochondrial membrane]
8. Ethanolamine + Adenosine triphosphate => Adenosine diphosphate + Hydrogen Ion + O-Phosphoethanolamine; catalyst: Choline/ethanolamine kinase (Chka); EC 2.7.1.82
9. Cytidine triphosphate + O-Phosphoethanolamine => CDP-Ethanolamine + Pyrophosphate; catalyst: Ethanolamine-phosphate cytidylyltransferase (Pcyt2); EC 2.7.7.14
10. CDP-Ethanolamine + DG(14:0/15:0/0:0) => Cytidine monophosphate + PE(14:0/15:0); catalyst: Cholinephosphotransferase 1 (Chpt1)
11. Choline + Adenosine triphosphate => Adenosine diphosphate + Phosphorylcholine; catalyst: Choline/ethanolamine kinase (Chka)
12. Cytidine triphosphate + Phosphorylcholine => CDP-Choline + Pyrophosphate; catalyst: Choline-phosphate cytidylyltransferase (Pcyt1a); EC 2.7.7.15
13. DG(14:0/15:0/0:0) + CDP-Choline => Cytidine monophosphate + Hydrogen Ion + PC(14:0/15:0); catalyst: Cholinephosphotransferase 1 (Chpt1)

References:
PMID 10493918, PMID 15489334, PMID 22673903, PMID 2166941, PMID 8381041